Pathway: Other glycan degradation - Chryseobacterium sp. PCH239
KEGG pathway chrh00511
Organism: Chryseobacterium sp. PCH239 (Prokaryotes > Bacteria > Bacteroidota > Chryseobacterium)
Projected from a reference pathway through KEGG orthologs, so not all of it need apply to this organism.
Class: Metabolism > Glycan biosynthesis and metabolism

## Genes
KBP46_07355: family 20 glycosylhydrolase [K12373; EC 3.2.1.52]
KBP46_07290: glycoside hydrolase family 2 protein [K01192; EC 3.2.1.25]
KBP46_05365: alpha-L-fucosidase [K01206; EC 3.2.1.51]
KBP46_07305: N(4)-(beta-N-acetylglucosaminyl)-L-asparaginase [K01444; EC 3.5.1.26]
KBP46_05140: glycoside hydrolase family 30 protein [K01201; EC 3.2.1.45]
KBP46_05155: glucosylceramidase [K01201; EC 3.2.1.45]
